Lipopolysaccharide biosynthesis in Nitratidesulfovibrio vulgaris str. 'Miyazaki F'
Subsystem of KBase model GCF_000021385.1, a genome-scale metabolic model of Nitratidesulfovibrio vulgaris str. 'Miyazaki F'. It holds 18 reactions and 11 genes.
The model file names no subsystems; reactions are grouped by the subsystem or pathway that their identifiers have in BiGG, VMH, KEGG or MetaCyc, so a group may be only a fragment of its pathway.

- H2O + Phosphoenolpyruvate + D-Arabinose5-phosphate => Phosphate + 3-Deoxy-D-manno-octulosonate8-phosphate in the cytosol. phosphoenolpyruvate:D-arabinose-5-phosphate C-(1-carboxyvinyl)transferase (phosphate-hydrolysing, 2-carboxy-2-oxoethyl-forming) (EC 2.5.1.55, 4.1.2.16), encoded by DVMF_RS02220.
- H2O + 3-Deoxy-D-manno-octulosonate8-phosphate => Phosphate + KDO in the cytosol. 3-Deoxy-D-manno-octulosonate-8-phosphate 8-phosphohydrolase (EC 3.1.3.45), encoded by DVMF_RS02215.
- CTP + KDO => PPi + H+ + CMP-KDO in the cytosol. CTP:3-deoxy-D-manno-octulosonate cytidylyltransferase (EC 2.7.7.38), encoded by DVMF_RS12030 and DVMF_RS09585.
- CMP-KDO + KDO-lipid IV(A) => CMP + H+ + kdo2-lipid iva in the cytosol. CMP-3-deoxy-D-manno-oct-2-ulosonate:(KDO)-lipid IVA 3-deoxy-D-manno-oct-2-ulosonate transferase (EC 2.4.99.13), no gene assigned.
- kdo2-lipid iva + Dodecanoyl-ACP => Lauroyl-KDO2-lipid IV(A) + ACP in the cytosol. Endotoxin Synthesis (lauroyl transferase) (EC 2.3.1.-, 2.3.1.241), encoded by DVMF_RS01885.
- Lauroyl-KDO2-lipid IV(A) + Myristoyl-ACP => kdo2-lipid a + ACP in the cytosol. Endotoxin Synthesis (myristoyl transferase) (EC 2.3.1.-), no gene assigned.
- CMP-KDO + Lipid IV(A) => CMP + H+ + KDO-lipid IV(A) in the cytosol. CMP-3-deoxy-D-manno-oct-2-ulosonate:lipid IVA 3-deoxy-D-manno-oct-2-ulosonate transferase (EC 2.4.99.12), no gene assigned.
- UDP-N-acetylglucosamine + H+ + HMA => UDP-3-O-(beta-hydroxymyristoyl)-N-acetylglucosamine + ACP in the cytosol. (R)-3-Hydroxytetradecanoly-[acyl-carrier-protein]:UDP-N-acetyl-glucosamine 3-O-(3-hydroxytetradecanoyl)transferase (EC 2.3.1.129), encoded by DVMF_RS15170.
- H2O + UDP-3-O-(beta-hydroxymyristoyl)-N-acetylglucosamine <=> Acetate + UDP-3-O-(beta-hydroxymyristoyl)-D-glucosamine in the cytosol. UDP-3-O-[(3R)-3-hydroxymyristoyl]-N-acetylglucosamine amidohydrolase (EC 3.5.1.108), encoded by DVMF_RS07330.
- UDP-3-O-(beta-hydroxymyristoyl)-D-glucosamine + HMA => UDP-2,3-bis(3-hydroxytetradecanoyl)glucosamine + ACP in the cytosol. (3R)-3-hydroxymyristoyl-[acyl-carrier protein]:UDP-3-O-[(3R)-3-hydroxymyristoyl]-alpha-D-glucosamine N-acetyltransferase (EC 2.3.1.191), encoded by DVMF_RS15160.
- UDP-2,3-bis(3-hydroxytetradecanoyl)glucosamine + Lipid X <=> UDP + Lipid A disaccharide in the cytosol. UDP-2,3-bis(3-hydroxytetradecanoyl)glucosamine:2,3-bis-(3-hydroxytetradecanoyl)-alpha-D-glucosaminyl-1-phosphate 2,3-bis(3-hydroxytetradecanoyl)-glucosaminyltransferase (EC 2.4.1.182), encoded by DVMF_RS00720.
- ATP + Lipid A disaccharide <=> ADP + H+ + Lipid IV(A) in the cytosol. ATP:2,3,2',3'-tetrakis(3-hydroxytetradecanoyl)-D-glucosaminyl-beta-D-1,6-glucosaminyl-alpha-phosphate 4-O'-phosphotransferase (EC 2.7.1.130), encoded by DVMF_RS04730.
- H2O + UDP-2,3-bis(3-hydroxytetradecanoyl)glucosamine => 2 H+ + UMP + Lipid X in the cytosol. UDP-2,3-bis[(3R)-3-hydroxymyristoyl]-alpha-D-glucosamine 2,3-bis[(3R)-3-hydroxymyristoyl]-beta-D-glucosaminyl 1-phosphate phosphohydrolase (EC 3.6.1.54), no gene assigned.
- Sedoheptulose7-phosphate => D-Glycero-D-manno-heptose7-phosphate in the cytosol. D-glycero-beta-D-manno-heptose-7-phosphate aldose-ketose-isomerase (EC 5.3.1.28), no gene assigned.
- ATP + D-Glycero-D-manno-heptose7-phosphate => ADP + H+ + D-Glycero-D-manno-heptose1-7-bisphosphate in the cytosol. ATP:D-glycero-beta-D-manno-heptose 7-phosphate 1-phosphotransferase (EC 2.7.1.167), no gene assigned.
- H2O + D-Glycero-D-manno-heptose1-7-bisphosphate => Phosphate + D-Glycero-D-manno-heptose1-phosphate in the cytosol. D-glycero-beta-D-manno-heptose 1,7-bisphosphate 7-phosphohydrolase (EC 3.1.3.82), no gene assigned.
- ATP + D-Glycero-D-manno-heptose1-phosphate => PPi + ADP-D-glycero-D-manno-heptose in the cytosol. ATP:D-glycero-beta-D-manno-heptose 1-phosphate adenylyltransferase (EC 2.7.7.70), no gene assigned.
- ADP-D-glycero-D-manno-heptose <=> ADP-L-glycero-D-manno-heptose in the cytosol. ADP-D-glycero-D-manno-heptose 6-epimerase (EC 5.1.3.20), encoded by DVMF_RS08770.